Pathway: Metabolic pathways - Campylobacter jejuni subsp. jejuni 81116 (part 1 of 5)
KEGG pathway cju01100
Organism: Campylobacter jejuni subsp. jejuni 81116 (Prokaryotes > Bacteria > Campylobacterota > Campylobacter)
The steps and any description are KEGG's general ones. This genome's genes are matched to them by orthology.
Class: Pathway map

Fatty acid biosynthesis, elongation (module M00083, complete in this genome)
1. Acetyl-[acyl-carrier protein] + Malonyl-[acyl-carrier protein] <=> Acetoacetyl-[acp]. Acetyl-[acyl-carrier protein] + Malonyl-[acyl-carrier protein] <=> Acetoacetyl-[acp] + CO2 + Acyl-carrier protein (R04355, EC 2.3.1.179). Catalysed by 3-oxoacyl-[acyl-carrier-protein] synthase II: fabF (C8J_0417).
2. Acetoacetyl-[acp] <=> (3R)-3-Hydroxybutanoyl-[acyl-carrier protein]. (3R)-3-Hydroxybutanoyl-[acyl-carrier protein] + NADP+ <=> Acetoacetyl-[acp] + NADPH + H+ (R04533, EC 1.1.1.100). Catalysed by 3-oxoacyl-[acyl-carrier protein] reductase: fabG (C8J_0410).
3. (3R)-3-Hydroxybutanoyl-[acyl-carrier protein] <=> But-2-enoyl-[acyl-carrier protein]. (3R)-3-Hydroxybutanoyl-[acyl-carrier protein] <=> But-2-enoyl-[acyl-carrier protein] + H2O (R04428, EC 4.2.1.59). Catalysed by 3-hydroxyacyl-[acyl-carrier-protein] dehydratase: fabZ (C8J_0250).
4. But-2-enoyl-[acyl-carrier protein] <=> Butyryl-[acp]. Butyryl-[acp] + NAD+ <=> But-2-enoyl-[acyl-carrier protein] + NADH + H+ (R04429, EC 1.3.1.9). Catalysed by enoyl-[acyl-carrier protein] reductase I: fabI (C8J_1314). Alternatively: Butyryl-[acp] + NADP+ <=> But-2-enoyl-[acyl-carrier protein] + NADPH + H+ (R04430, EC 1.3.1.10). Catalysed by enoyl-[acyl-carrier protein] reductase I: fabI.
5. Butyryl-[acp] + Malonyl-[acyl-carrier protein] <=> 3-Oxohexanoyl-[acp]. Butyryl-[acp] + Malonyl-[acyl-carrier protein] <=> 3-Oxohexanoyl-[acp] + CO2 + Acyl-carrier protein (R04952, EC 2.3.1.179). Catalysed by 3-oxoacyl-[acyl-carrier-protein] synthase II: fabF.
6. 3-Oxohexanoyl-[acp] <=> (3R)-3-Hydroxyhexanoyl-[acyl-carrier protein]. (3R)-3-Hydroxyhexanoyl-[acyl-carrier protein] + NADP+ <=> 3-Oxohexanoyl-[acp] + NADPH + H+ (R04953, EC 1.1.1.100). Catalysed by 3-oxoacyl-[acyl-carrier protein] reductase: fabG.
7. (3R)-3-Hydroxyhexanoyl-[acyl-carrier protein] <=> trans-Hex-2-enoyl-[acp]. (3R)-3-Hydroxyhexanoyl-[acyl-carrier protein] <=> trans-Hex-2-enoyl-[acp] + H2O (R04954, EC 4.2.1.59). Catalysed by 3-hydroxyacyl-[acyl-carrier-protein] dehydratase: fabZ.
8. trans-Hex-2-enoyl-[acp] <=> Hexanoyl-[acp]. Hexanoyl-[acp] + NAD+ <=> trans-Hex-2-enoyl-[acp] + NADH + H+ (R04955, EC 1.3.1.9). Catalysed by enoyl-[acyl-carrier protein] reductase I: fabI. Alternatively: Hexanoyl-[acp] + NADP+ <=> trans-Hex-2-enoyl-[acp] + NADPH + H+ (R04956, EC 1.3.1.10). Catalysed by enoyl-[acyl-carrier protein] reductase I: fabI.
9. Hexanoyl-[acp] + Malonyl-[acyl-carrier protein] <=> 3-Oxooctanoyl-[acp]. Hexanoyl-[acp] + Malonyl-[acyl-carrier protein] <=> 3-Oxooctanoyl-[acp] + CO2 + Acyl-carrier protein (R04957, EC 2.3.1.179). Catalysed by 3-oxoacyl-[acyl-carrier-protein] synthase II: fabF.
10. 3-Oxooctanoyl-[acp] <=> (3R)-3-Hydroxyoctanoyl-[acyl-carrier protein]. (3R)-3-Hydroxyoctanoyl-[acyl-carrier protein] + NADP+ <=> 3-Oxooctanoyl-[acp] + NADPH + H+ (R04536, EC 1.1.1.100). Catalysed by 3-oxoacyl-[acyl-carrier protein] reductase: fabG.
11. (3R)-3-Hydroxyoctanoyl-[acyl-carrier protein] <=> trans-Oct-2-enoyl-[acp]. (3R)-3-Hydroxyoctanoyl-[acyl-carrier protein] <=> trans-Oct-2-enoyl-[acp] + H2O (R04537, EC 4.2.1.59). Catalysed by 3-hydroxyacyl-[acyl-carrier-protein] dehydratase: fabZ.
12. trans-Oct-2-enoyl-[acp] <=> Octanoyl-[acp]. Octanoyl-[acp] + NAD+ <=> trans-Oct-2-enoyl-[acp] + NADH + H+ (R04958, EC 1.3.1.9). Catalysed by enoyl-[acyl-carrier protein] reductase I: fabI. Alternatively: Octanoyl-[acp] + NADP+ <=> trans-Oct-2-enoyl-[acp] + NADPH + H+ (R04959, EC 1.3.1.10). Catalysed by enoyl-[acyl-carrier protein] reductase I: fabI.
13. Octanoyl-[acp] + Malonyl-[acyl-carrier protein] <=> 3-Oxodecanoyl-[acp]. Octanoyl-[acp] + Malonyl-[acyl-carrier protein] <=> 3-Oxodecanoyl-[acp] + CO2 + Acyl-carrier protein (R04960, EC 2.3.1.179). Catalysed by 3-oxoacyl-[acyl-carrier-protein] synthase II: fabF.
14. 3-Oxodecanoyl-[acp] <=> (3R)-3-Hydroxydecanoyl-[acyl-carrier protein]. (3R)-3-Hydroxydecanoyl-[acyl-carrier protein] + NADP+ <=> 3-Oxodecanoyl-[acp] + NADPH (R04534, EC 1.1.1.100). Catalysed by 3-oxoacyl-[acyl-carrier protein] reductase: fabG.
15. (3R)-3-Hydroxydecanoyl-[acyl-carrier protein] <=> trans-Dec-2-enoyl-[acp]. (3R)-3-Hydroxydecanoyl-[acyl-carrier protein] <=> trans-Dec-2-enoyl-[acp] + H2O (R04535, EC 4.2.1.59). Catalysed by 3-hydroxyacyl-[acyl-carrier-protein] dehydratase: fabZ.
16. trans-Dec-2-enoyl-[acp] <=> Decanoyl-[acp]. Decanoyl-[acp] + NAD+ <=> trans-Dec-2-enoyl-[acp] + NADH + H+ (R04961, EC 1.3.1.9). Catalysed by enoyl-[acyl-carrier protein] reductase I: fabI. Alternatively: Decanoyl-[acp] + NADP+ <=> trans-Dec-2-enoyl-[acp] + NADPH + H+ (R04962, EC 1.3.1.10). Catalysed by enoyl-[acyl-carrier protein] reductase I: fabI.
17. Decanoyl-[acp] + Malonyl-[acyl-carrier protein] <=> 3-Oxododecanoyl-[acp]. Decanoyl-[acp] + Malonyl-[acyl-carrier protein] <=> 3-Oxododecanoyl-[acp] + CO2 + Acyl-carrier protein (R04963, EC 2.3.1.179). Catalysed by 3-oxoacyl-[acyl-carrier-protein] synthase II: fabF.
18. 3-Oxododecanoyl-[acp] <=> (3R)-3-Hydroxydodecanoyl-[acyl-carrier protein]. (3R)-3-Hydroxydodecanoyl-[acyl-carrier protein] + NADP+ <=> 3-Oxododecanoyl-[acp] + NADPH + H+ (R04964, EC 1.1.1.100). Catalysed by 3-oxoacyl-[acyl-carrier protein] reductase: fabG.
19. (3R)-3-Hydroxydodecanoyl-[acyl-carrier protein] <=> trans-Dodec-2-enoyl-[acp]. (3R)-3-Hydroxydodecanoyl-[acyl-carrier protein] <=> trans-Dodec-2-enoyl-[acp] + H2O (R04965, EC 4.2.1.59). Catalysed by 3-hydroxyacyl-[acyl-carrier-protein] dehydratase: fabZ.
20. trans-Dodec-2-enoyl-[acp] <=> Dodecanoyl-[acyl-carrier protein]. Dodecanoyl-[acyl-carrier protein] + NAD+ <=> trans-Dodec-2-enoyl-[acp] + NADH + H+ (R04724, EC 1.3.1.9). Catalysed by enoyl-[acyl-carrier protein] reductase I: fabI. Alternatively: Dodecanoyl-[acyl-carrier protein] + NADP+ <=> trans-Dodec-2-enoyl-[acp] + NADPH + H+ (R04725, EC 1.3.1.10). Catalysed by enoyl-[acyl-carrier protein] reductase I: fabI.
21. Dodecanoyl-[acyl-carrier protein] + Malonyl-[acyl-carrier protein] <=> 3-Oxotetradecanoyl-[acp]. Dodecanoyl-[acyl-carrier protein] + Malonyl-[acyl-carrier protein] <=> 3-Oxotetradecanoyl-[acp] + CO2 + Acyl-carrier protein (R04726, EC 2.3.1.179). Catalysed by 3-oxoacyl-[acyl-carrier-protein] synthase II: fabF.
22. 3-Oxotetradecanoyl-[acp] <=> (3R)-3-Hydroxytetradecanoyl-[acyl-carrier protein]. (3R)-3-Hydroxytetradecanoyl-[acyl-carrier protein] + NADP+ <=> 3-Oxotetradecanoyl-[acp] + NADPH + H+ (R04566, EC 1.1.1.100). Catalysed by 3-oxoacyl-[acyl-carrier protein] reductase: fabG.
23. (3R)-3-Hydroxytetradecanoyl-[acyl-carrier protein] <=> trans-Tetradec-2-enoyl-[acp]. (3R)-3-Hydroxytetradecanoyl-[acyl-carrier protein] <=> trans-Tetradec-2-enoyl-[acp] + H2O (R04568, EC 4.2.1.59). Catalysed by 3-hydroxyacyl-[acyl-carrier-protein] dehydratase: fabZ.
24. trans-Tetradec-2-enoyl-[acp] <=> Tetradecanoyl-[acp]. Tetradecanoyl-[acp] + NAD+ <=> trans-Tetradec-2-enoyl-[acp] + NADH + H+ (R04966, EC 1.3.1.9). Catalysed by enoyl-[acyl-carrier protein] reductase I: fabI. Alternatively: Tetradecanoyl-[acp] + NADP+ <=> trans-Tetradec-2-enoyl-[acp] + NADPH + H+ (R04967, EC 1.3.1.10). Catalysed by enoyl-[acyl-carrier protein] reductase I: fabI.
25. Tetradecanoyl-[acp] + Malonyl-[acyl-carrier protein] <=> 3-Oxohexadecanoyl-[acp]. Tetradecanoyl-[acp] + Malonyl-[acyl-carrier protein] <=> 3-Oxohexadecanoyl-[acp] + CO2 + Acyl-carrier protein (R04968, EC 2.3.1.179). Catalysed by 3-oxoacyl-[acyl-carrier-protein] synthase II: fabF.
26. 3-Oxohexadecanoyl-[acp] <=> (3R)-3-Hydroxypalmitoyl-[acyl-carrier protein]. (3R)-3-Hydroxypalmitoyl-[acyl-carrier protein] + NADP+ <=> 3-Oxohexadecanoyl-[acp] + NADPH + H+ (R04543, EC 1.1.1.100). Catalysed by 3-oxoacyl-[acyl-carrier protein] reductase: fabG.
27. (3R)-3-Hydroxypalmitoyl-[acyl-carrier protein] <=> trans-Hexadec-2-enoyl-[acp]. (3R)-3-Hydroxypalmitoyl-[acyl-carrier protein] <=> trans-Hexadec-2-enoyl-[acp] + H2O (R04544, EC 4.2.1.59). Catalysed by 3-hydroxyacyl-[acyl-carrier-protein] dehydratase: fabZ.
28. trans-Hexadec-2-enoyl-[acp] <=> Hexadecanoyl-[acp]. Hexadecanoyl-[acp] + NAD+ <=> trans-Hexadec-2-enoyl-[acp] + NADH + H+ (R04969, EC 1.3.1.9). Catalysed by enoyl-[acyl-carrier protein] reductase I: fabI. Alternatively: Hexadecanoyl-[acp] + NADP+ <=> trans-Hexadec-2-enoyl-[acp] + NADPH + H+ (R04970, EC 1.3.1.10). Catalysed by enoyl-[acyl-carrier protein] reductase I: fabI.

Valine/isoleucine biosynthesis, pyruvate => valine / 2-oxobutanoate => isoleucine (module M00019, complete in this genome)
1. Pyruvate <=> (S)-2-Acetolactate. (S)-2-Acetolactate + CO2 <=> 2 Pyruvate (R00226, EC 2.2.1.6). Catalysed by acetolactate synthase I/II/III large subunit: ilvB (C8J_0536); acetolactate synthase I/III small subunit: ilvH (C8J_0537).
2. (S)-2-Acetolactate <=> 3-Hydroxy-3-methyl-2-oxobutanoic acid (R05071, EC 1.1.1.86). Catalysed by ketol-acid reductoisomerase: ilvC (C8J_0591).
3. 3-Hydroxy-3-methyl-2-oxobutanoic acid => (R)-2,3-Dihydroxy-3-methylbutanoate. (R)-2,3-Dihydroxy-3-methylbutanoate + NADP+ <=> 3-Hydroxy-3-methyl-2-oxobutanoic acid + NADPH + H+ (R04440, EC 1.1.1.86). Catalysed by ketol-acid reductoisomerase: ilvC.
Alternative to steps 2-3: (S)-2-Acetolactate => (R)-2,3-Dihydroxy-3-methylbutanoate. (R)-2,3-Dihydroxy-3-methylbutanoate + NADP+ <=> (S)-2-Acetolactate + NADPH + H+ (R04439, EC 1.1.1.86). Catalysed by ketol-acid reductoisomerase: ilvC.
4. (R)-2,3-Dihydroxy-3-methylbutanoate <=> 3-Methyl-2-oxobutanoic acid. (R)-2,3-Dihydroxy-3-methylbutanoate <=> 3-Methyl-2-oxobutanoic acid + H2O (R04441, EC 4.2.1.9). Catalysed by dihydroxy-acid dehydratase: ilvD (C8J_0012).
5. 3-Methyl-2-oxobutanoic acid <=> L-Valine. L-Valine + 2-Oxoglutarate <=> 3-Methyl-2-oxobutanoic acid + L-Glutamate (R01214, EC 2.6.1.42). Catalysed by branched-chain amino acid aminotransferase: ilvE (C8J_0246).
6. New starting compound: 2-Oxobutanoate <=> (S)-2-Aceto-2-hydroxybutanoate. Pyruvate + 2-Oxobutanoate <=> (S)-2-Aceto-2-hydroxybutanoate + CO2 (R08648, EC 2.2.1.6). Catalysed by acetolactate synthase I/II/III large subunit: ilvB; acetolactate synthase I/III small subunit: ilvH.
7. (S)-2-Aceto-2-hydroxybutanoate <=> (R)-3-Hydroxy-3-methyl-2-oxopentanoate (R05069, EC 1.1.1.86). Catalysed by ketol-acid reductoisomerase: ilvC.
8. (R)-3-Hydroxy-3-methyl-2-oxopentanoate => (R)-2,3-Dihydroxy-3-methylpentanoate. (R)-2,3-Dihydroxy-3-methylpentanoate + NADP+ <=> (R)-3-Hydroxy-3-methyl-2-oxopentanoate + NADPH + H+ (R05068, EC 1.1.1.86). Catalysed by ketol-acid reductoisomerase: ilvC.
9. (R)-2,3-Dihydroxy-3-methylpentanoate <=> (S)-3-Methyl-2-oxopentanoic acid. (R)-2,3-Dihydroxy-3-methylpentanoate <=> (S)-3-Methyl-2-oxopentanoic acid + H2O (R05070, EC 4.2.1.9). Catalysed by dihydroxy-acid dehydratase: ilvD.
10. (S)-3-Methyl-2-oxopentanoic acid <=> L-Isoleucine. L-Isoleucine + 2-Oxoglutarate <=> (S)-3-Methyl-2-oxopentanoic acid + L-Glutamate (R02199, EC 2.6.1.42). Catalysed by branched-chain amino acid aminotransferase: ilvE.

Histidine biosynthesis, PRPP => histidine (module M00026, complete in this genome)
1. 5-Phospho-alpha-D-ribose 1-diphosphate <=> 1-(5-Phospho-D-ribosyl)-ATP. 1-(5-Phospho-D-ribosyl)-ATP + Diphosphate <=> ATP + 5-Phospho-alpha-D-ribose 1-diphosphate (R01071, EC 2.4.2.17). Catalysed by ATP phosphoribosyltransferase: hisG (C8J_1499).
2. 1-(5-Phospho-D-ribosyl)-ATP <=> Phosphoribosyl-AMP. 1-(5-Phospho-D-ribosyl)-ATP + H2O <=> Phosphoribosyl-AMP + Diphosphate (R04035, EC 3.6.1.31). Catalysed by phosphoribosyl-AMP cyclohydrolase / phosphoribosyl-ATP pyrophosphohydrolase: hisI (C8J_1505).
3. Phosphoribosyl-AMP <=> 5-(5-Phospho-D-ribosylaminoformimino)-1-(5-phosphoribosyl)-imidazole-4-carboxamide. Phosphoribosyl-AMP + H2O <=> 5-(5-Phospho-D-ribosylaminoformimino)-1-(5-phosphoribosyl)-imidazole-4-carboxamide (R04037, EC 3.5.4.19). Catalysed by phosphoribosyl-AMP cyclohydrolase / phosphoribosyl-ATP pyrophosphohydrolase: hisI.
4. 5-(5-Phospho-D-ribosylaminoformimino)-1-(5-phosphoribosyl)-imidazole-4-carboxamide <=> N-(5'-Phospho-D-1'-ribulosylformimino)-5-amino-1-(5''-phospho-D-ribosyl)-4-imidazolecarboxamide (R04640, EC 5.3.1.16). Catalysed by phosphoribosylformimino-5-aminoimidazole carboxamide ribotide isomerase: hisA (C8J_1503).
5. N-(5'-Phospho-D-1'-ribulosylformimino)-5-amino-1-(5''-phospho-D-ribosyl)-4-imidazolecarboxamide <=> D-erythro-1-(Imidazol-4-yl)glycerol 3-phosphate. N-(5'-Phospho-D-1'-ribulosylformimino)-5-amino-1-(5''-phospho-D-ribosyl)-4-imidazolecarboxamide + L-Glutamine <=> D-erythro-1-(Imidazol-4-yl)glycerol 3-phosphate + 1-(5'-Phosphoribosyl)-5-amino-4-imidazolecarboxamide + L-Glutamate (R04558, EC 4.3.2.10). Catalysed by imidazole glycerol-phosphate synthase subunit HisF: C8J_1248, hisF (C8J_1504); imidazole glycerol-phosphate synthase subunit HisH: hisH-1 (C8J_1249), hisH (C8J_1502).
6. D-erythro-1-(Imidazol-4-yl)glycerol 3-phosphate <=> 3-(Imidazol-4-yl)-2-oxopropyl phosphate. D-erythro-1-(Imidazol-4-yl)glycerol 3-phosphate <=> 3-(Imidazol-4-yl)-2-oxopropyl phosphate + H2O (R03457, EC 4.2.1.19). Catalysed by imidazoleglycerol-phosphate dehydratase / histidinol-phosphatase: hisB (C8J_1501).
7. 3-(Imidazol-4-yl)-2-oxopropyl phosphate <=> L-Histidinol phosphate. L-Histidinol phosphate + 2-Oxoglutarate <=> 3-(Imidazol-4-yl)-2-oxopropyl phosphate + L-Glutamate (R03243, EC 2.6.1.9). Catalysed by histidinol-phosphate aminotransferase: hisC (C8J_0294).
8. L-Histidinol phosphate <=> L-Histidinol. L-Histidinol phosphate + H2O <=> L-Histidinol + Orthophosphate (R03013, EC 3.1.3.15). Catalysed by imidazoleglycerol-phosphate dehydratase / histidinol-phosphatase: hisB.
9. L-Histidinol <=> L-Histidinal. L-Histidinol + NAD+ <=> L-Histidinal + NADH + H+ (R03012, EC 1.1.1.23). Catalysed by histidinol dehydrogenase: hisD (C8J_1500).
10. L-Histidinal <=> L-Histidine. L-Histidinal + H2O + NAD+ <=> L-Histidine + NADH + H+ (R01163, EC 1.1.1.23). Catalysed by histidinol dehydrogenase: hisD.

Lysine biosynthesis, succinyl-DAP pathway, aspartate => lysine (module M00016, complete in this genome)
1. L-Aspartate <=> 4-Phospho-L-aspartate. ATP + L-Aspartate <=> ADP + 4-Phospho-L-aspartate (R00480, EC 2.7.2.4). Catalysed by aspartate kinase: C8J_0544.
2. 4-Phospho-L-aspartate <=> L-Aspartate 4-semialdehyde. L-Aspartate 4-semialdehyde + Orthophosphate + NADP+ <=> 4-Phospho-L-aspartate + NADPH + H+ (R02291, EC 1.2.1.11). Catalysed by aspartate-semialdehyde dehydrogenase: asd (C8J_0960).
3. L-Aspartate 4-semialdehyde <=> (2S,4S)-4-Hydroxy-2,3,4,5-tetrahydrodipicolinate. L-Aspartate 4-semialdehyde + Pyruvate <=> (2S,4S)-4-Hydroxy-2,3,4,5-tetrahydrodipicolinate + H2O (R10147, EC 4.3.3.7). Catalysed by 4-hydroxy-tetrahydrodipicolinate synthase: dapA (C8J_0757).
4. (2S,4S)-4-Hydroxy-2,3,4,5-tetrahydrodipicolinate <=> 2,3,4,5-Tetrahydrodipicolinate. 2,3,4,5-Tetrahydrodipicolinate + NAD+ + H2O <=> (2S,4S)-4-Hydroxy-2,3,4,5-tetrahydrodipicolinate + NADH + H+ (R04198, EC 1.17.1.8). Catalysed by 4-hydroxy-tetrahydrodipicolinate reductase: dapB (C8J_0186). Alternatively: 2,3,4,5-Tetrahydrodipicolinate + NADP+ + H2O <=> (2S,4S)-4-Hydroxy-2,3,4,5-tetrahydrodipicolinate + NADPH + H+ (R04199, EC 1.17.1.8). Catalysed by 4-hydroxy-tetrahydrodipicolinate reductase: dapB.
5. 2,3,4,5-Tetrahydrodipicolinate <=> N-Succinyl-2-L-amino-6-oxoheptanedioate. Succinyl-CoA + 2,3,4,5-Tetrahydrodipicolinate + H2O <=> CoA + N-Succinyl-2-L-amino-6-oxoheptanedioate (R04365, EC 2.3.1.117). Catalysed by 2,3,4,5-tetrahydropyridine-2,6-dicarboxylate N-succinyltransferase: dapD (C8J_1506).
6. N-Succinyl-2-L-amino-6-oxoheptanedioate <=> N-Succinyl-LL-2,6-diaminoheptanedioate. N-Succinyl-LL-2,6-diaminoheptanedioate + 2-Oxoglutarate <=> N-Succinyl-2-L-amino-6-oxoheptanedioate + L-Glutamate (R04475, EC 2.6.1.17). Catalysed by acetylornithine/N-succinyldiaminopimelate aminotransferase: argD (C8J_0205).
7. N-Succinyl-LL-2,6-diaminoheptanedioate <=> LL-2,6-Diaminoheptanedioate. N-Succinyl-LL-2,6-diaminoheptanedioate + H2O <=> Succinate + LL-2,6-Diaminoheptanedioate (R02734, EC 3.5.1.18). Catalysed by succinyl-diaminopimelate desuccinylase: dapE (C8J_0989).
8. LL-2,6-Diaminoheptanedioate <=> meso-2,6-Diaminoheptanedioate (R02735, EC 5.1.1.7). Catalysed by diaminopimelate epimerase: dapF (C8J_1430).
9. meso-2,6-Diaminoheptanedioate <=> L-Lysine. meso-2,6-Diaminoheptanedioate <=> L-Lysine + CO2 (R00451, EC 4.1.1.20). Catalysed by diaminopimelate decarboxylase: lysA (C8J_0291).

Heme biosynthesis, plants and bacteria, glutamate => heme (module M00121, complete in this genome)
1. L-Glutamate <=> L-Glutamyl-tRNA(Glu). tRNA(Glu) + L-Glutamate + ATP <=> L-Glutamyl-tRNA(Glu) + Diphosphate + AMP (R05578, EC 6.1.1.17, 6.1.1.24). Catalysed by glutamyl-tRNA synthetase: gltX2 (C8J_1231); nondiscriminating glutamyl-tRNA synthetase: gltX (C8J_0792).
2. L-Glutamyl-tRNA(Glu) <=> (S)-4-Amino-5-oxopentanoate. L-Glutamyl-tRNA(Glu) + NADPH + H+ <=> (S)-4-Amino-5-oxopentanoate + tRNA(Glu) + NADP+ (R04109, EC 1.2.1.70). Catalysed by glutamyl-tRNA reductase: hemA (C8J_0503).
3. (S)-4-Amino-5-oxopentanoate <=> 5-Aminolevulinate. 5-Aminolevulinate <=> (S)-4-Amino-5-oxopentanoate (R02272, EC 5.4.3.8). Catalysed by glutamate-1-semialdehyde 2,1-aminomutase: hemL (C8J_0800).
4. 5-Aminolevulinate <=> Porphobilinogen. 2 5-Aminolevulinate <=> Porphobilinogen + 2 H2O (R00036, EC 4.2.1.24). Catalysed by porphobilinogen synthase: hemB (C8J_0932).
5. Porphobilinogen <=> Hydroxymethylbilane. 4 Porphobilinogen + H2O <=> Hydroxymethylbilane + 4 Ammonia (R00084, EC 2.5.1.61). Catalysed by hydroxymethylbilane synthase: hemC (C8J_0506).
6. Hydroxymethylbilane <=> Uroporphyrinogen III. Hydroxymethylbilane <=> Uroporphyrinogen III + H2O (R03165, EC 4.2.1.75). Catalysed by uroporphyrinogen-III synthase: C8J_1021.
7. Uroporphyrinogen III <=> Coproporphyrinogen III. Uroporphyrinogen III <=> Coproporphyrinogen III + 4 CO2 (R03197, EC 4.1.1.37). Catalysed by uroporphyrinogen decarboxylase: hemE (C8J_1186).
8. Coproporphyrinogen III <=> Protoporphyrinogen IX. Coproporphyrinogen III + 2 S-Adenosyl-L-methionine <=> Protoporphyrinogen IX + 2 CO2 + 2 L-Methionine + 2 5'-Deoxyadenosine (R06895, EC 1.3.98.3). Catalysed by oxygen-independent coproporphyrinogen III oxidase: hemN (C8J_0929).
9. Protoporphyrinogen IX <=> Protoporphyrin. Protoporphyrinogen IX + 3 Acceptor <=> Protoporphyrin + 3 Reduced acceptor (R12605, EC 1.3.99.-). Catalysed by protoporphyrinogen IX oxidase: C8J_0338.
10. Protoporphyrin <=> Heme. Protoporphyrin + Fe2+ <=> Heme + 2 H+ (R00310, EC 4.98.1.1). Catalysed by protoporphyrin/coproporphyrin ferrochelatase: hemH (C8J_0467).

Pimeloyl-ACP biosynthesis, BioC-BioH pathway, malonyl-ACP => pimeloyl-ACP (module M00572, complete in this genome)
1. Malonyl-[acyl-carrier protein] <=> Malonyl-[acp] methyl ester. S-Adenosyl-L-methionine + Malonyl-[acyl-carrier protein] <=> S-Adenosyl-L-homocysteine + Malonyl-[acp] methyl ester (R09543, EC 2.1.1.197). Catalysed by malonyl-CoA O-methyltransferase: bioC (C8J_0281).
2. Malonyl-[acp] methyl ester <=> 3-Ketoglutaryl-[acp] methyl ester. Malonyl-[acp] methyl ester + Malonyl-[acyl-carrier protein] <=> 3-Ketoglutaryl-[acp] methyl ester + CO2 + Acyl-carrier protein (R10115, EC 2.3.1.179). Catalysed by 3-oxoacyl-[acyl-carrier-protein] synthase II: fabF.
3. 3-Ketoglutaryl-[acp] methyl ester <=> 3-Hydroxyglutaryl-[acp] methyl ester. 3-Ketoglutaryl-[acp] methyl ester + NADPH + H+ <=> 3-Hydroxyglutaryl-[acp] methyl ester + NADP+ (R10116, EC 1.1.1.100). Catalysed by 3-oxoacyl-[acyl-carrier protein] reductase: fabG.
4. 3-Hydroxyglutaryl-[acp] methyl ester <=> Enoylglutaryl-[acp] methyl ester. 3-Hydroxyglutaryl-[acp] methyl ester <=> Enoylglutaryl-[acp] methyl ester + H2O (R10117, EC 4.2.1.59). Catalysed by 3-hydroxyacyl-[acyl-carrier-protein] dehydratase: fabZ.
5. Enoylglutaryl-[acp] methyl ester <=> Glutaryl-[acp] methyl ester. Enoylglutaryl-[acp] methyl ester + NADPH + H+ <=> Glutaryl-[acp] methyl ester + NADP+ (R10118, EC 1.3.1.10). Catalysed by enoyl-[acyl-carrier protein] reductase I: fabI.
6. Glutaryl-[acp] methyl ester <=> 3-Ketopimeloyl-[acp] methyl ester. Glutaryl-[acp] methyl ester + Malonyl-[acyl-carrier protein] <=> 3-Ketopimeloyl-[acp] methyl ester + CO2 + Acyl-carrier protein (R10119, EC 2.3.1.179). Catalysed by 3-oxoacyl-[acyl-carrier-protein] synthase II: fabF.
7. 3-Ketopimeloyl-[acp] methyl ester <=> 3-Hydroxypimeloyl-[acp] methyl ester. 3-Ketopimeloyl-[acp] methyl ester + NADPH + H+ <=> 3-Hydroxypimeloyl-[acp] methyl ester + NADP+ (R10120, EC 1.1.1.100). Catalysed by 3-oxoacyl-[acyl-carrier protein] reductase: fabG.
8. 3-Hydroxypimeloyl-[acp] methyl ester <=> Enoylpimeloyl-[acp] methyl ester. 3-Hydroxypimeloyl-[acp] methyl ester <=> Enoylpimeloyl-[acp] methyl ester + H2O (R10121, EC 4.2.1.59). Catalysed by 3-hydroxyacyl-[acyl-carrier-protein] dehydratase: fabZ.
9. Enoylpimeloyl-[acp] methyl ester <=> Pimeloyl-[acyl-carrier protein] methyl ester. Enoylpimeloyl-[acp] methyl ester + NADPH + H+ <=> Pimeloyl-[acyl-carrier protein] methyl ester + NADP+ (R10122, EC 1.3.1.10). Catalysed by enoyl-[acyl-carrier protein] reductase I: fabI.
10. Pimeloyl-[acyl-carrier protein] methyl ester <=> Pimeloyl-[acyl-carrier protein]. Pimeloyl-[acyl-carrier protein] methyl ester + H2O <=> Pimeloyl-[acyl-carrier protein] + Methanol (R09725, EC 3.1.1.85). Catalysed by pimeloyl-[acyl-carrier protein] methyl ester esterase: C8J_0282.

Deoxyribonucleotide biosynthesis, ADP/GDP/CDP/UDP => dATP/dGTP/dCTP/dUTP (module M00053, complete in this genome)
1. ADP <=> dADP. dADP + Thioredoxin disulfide + H2O <=> Thioredoxin + ADP (R02017, EC 1.17.4.1). Catalysed by ribonucleoside-diphosphate reductase alpha chain: nrdA (C8J_0023); ribonucleoside-diphosphate reductase beta chain: nrdB (C8J_0209).
2. dADP <=> dATP. ATP + dADP <=> ADP + dATP (R01137, EC 2.7.4.6). Catalysed by nucleoside-diphosphate kinase: ndk (C8J_0309).
3. New starting compound: GDP <=> dGDP. dGDP + Thioredoxin disulfide + H2O <=> GDP + Thioredoxin (R02019, EC 1.17.4.1). Catalysed by ribonucleoside-diphosphate reductase alpha chain: nrdA; ribonucleoside-diphosphate reductase beta chain: nrdB.
4. dGDP <=> dGTP. ATP + dGDP <=> ADP + dGTP (R01857, EC 2.7.4.6). Catalysed by nucleoside-diphosphate kinase: ndk.
5. New starting compound: CDP <=> dCDP. dCDP + Thioredoxin disulfide + H2O <=> Thioredoxin + CDP (R02024, EC 1.17.4.1). Catalysed by ribonucleoside-diphosphate reductase alpha chain: nrdA; ribonucleoside-diphosphate reductase beta chain: nrdB.
6. dCDP <=> dCTP. ATP + dCDP <=> ADP + dCTP (R02326, EC 2.7.4.6). Catalysed by nucleoside-diphosphate kinase: ndk.
7. New starting compound: UDP <=> dUDP. dUDP + Thioredoxin disulfide + H2O <=> Thioredoxin + UDP (R02018, EC 1.17.4.1). Catalysed by ribonucleoside-diphosphate reductase alpha chain: nrdA; ribonucleoside-diphosphate reductase beta chain: nrdB.
8. dUDP <=> dUTP. ATP + dUDP <=> ADP + dUTP (R02331, EC 2.7.4.6). Catalysed by nucleoside-diphosphate kinase: ndk.

Gluconeogenesis, oxaloacetate => fructose-6P (module M00003, complete in this genome)
1. Oxaloacetate <=> Phosphoenolpyruvate. ATP + Oxaloacetate <=> ADP + Phosphoenolpyruvate + CO2 (R00341, EC 4.1.1.49). Catalysed by phosphoenolpyruvate carboxykinase (ATP): pckA (C8J_0869).
2. Phosphoenolpyruvate <=> 2-Phospho-D-glycerate. 2-Phospho-D-glycerate <=> Phosphoenolpyruvate + H2O (R00658, EC 4.2.1.11). Catalysed by enolase 1/2/3: eno (C8J_1573).
3. 2-Phospho-D-glycerate <=> 3-Phospho-D-glycerate (R01518, EC 5.4.2.12). Catalysed by 2,3-bisphosphoglycerate-independent phosphoglycerate mutase: pgm (C8J_0409).
4. 3-Phospho-D-glycerate <=> 3-Phospho-D-glyceroyl phosphate. ATP + 3-Phospho-D-glycerate <=> ADP + 3-Phospho-D-glyceroyl phosphate (R01512, EC 2.7.2.3). Catalysed by phosphoglycerate kinase: pgk (C8J_1316).
5. 3-Phospho-D-glyceroyl phosphate <=> D-Glyceraldehyde 3-phosphate. D-Glyceraldehyde 3-phosphate + Orthophosphate + NAD+ <=> 3-Phospho-D-glyceroyl phosphate + NADH + H+ (R01061, EC 1.2.1.12). Catalysed by glyceraldehyde 3-phosphate dehydrogenase (phosphorylating): gapA (C8J_1317).
6. D-Glyceraldehyde 3-phosphate <=> Glycerone phosphate (R01015, EC 5.3.1.1). Catalysed by triosephosphate isomerase (TIM): tpiA (C8J_1315).
7. Glycerone phosphate + D-Glyceraldehyde 3-phosphate <=> D-Fructose 1,6-bisphosphate. D-Fructose 1,6-bisphosphate <=> Glycerone phosphate + D-Glyceraldehyde 3-phosphate (R01068, EC 4.1.2.13). Catalysed by fructose-bisphosphate aldolase, class II: fba (C8J_0559).
8. D-Fructose 1,6-bisphosphate <=> D-Fructose 6-phosphate. D-Fructose 1,6-bisphosphate + H2O <=> D-Fructose 6-phosphate + Orthophosphate (R00762, EC 3.1.3.11). Catalysed by fructose-1,6-bisphosphatase I: fbp (C8J_0787).

PreQ1 biosynthesis, GTP => 7-Aminomethyl-7-deazaguanine (module M00988, complete in this genome)
1. GTP <=> Formamidopyrimidine nucleoside triphosphate. GTP + H2O <=> Formamidopyrimidine nucleoside triphosphate (R00428, EC 3.5.4.16). Catalysed by GTP cyclohydrolase IA: folE (C8J_0183); GTP cyclohydrolase I: C8J_0672.
2. Formamidopyrimidine nucleoside triphosphate <=> 2,5-Diaminopyrimidine nucleoside triphosphate. Formamidopyrimidine nucleoside triphosphate + H2O <=> 2,5-Diaminopyrimidine nucleoside triphosphate + Formate (R05046, EC 3.5.4.16). Catalysed by GTP cyclohydrolase IA: folE; GTP cyclohydrolase I: C8J_0672.
3. 2,5-Diaminopyrimidine nucleoside triphosphate <=> 2,5-Diamino-6-(5'-triphosphoryl-3',4'-trihydroxy-2'-oxopentyl)-amino-4-oxopyrimidine (R05048, EC 3.5.4.16). Catalysed by GTP cyclohydrolase IA: folE; GTP cyclohydrolase I: C8J_0672.
4. 2,5-Diamino-6-(5'-triphosphoryl-3',4'-trihydroxy-2'-oxopentyl)-amino-4-oxopyrimidine <=> 7,8-Dihydroneopterin 3'-triphosphate. 7,8-Dihydroneopterin 3'-triphosphate + H2O <=> 2,5-Diamino-6-(5'-triphosphoryl-3',4'-trihydroxy-2'-oxopentyl)-amino-4-oxopyrimidine (R04639, EC 3.5.4.16). Catalysed by GTP cyclohydrolase IA: folE; GTP cyclohydrolase I: C8J_0672.
5. 7,8-Dihydroneopterin 3'-triphosphate <=> 6-Carboxy-5,6,7,8-tetrahydropterin. 7,8-Dihydroneopterin 3'-triphosphate + H2O <=> 6-Carboxy-5,6,7,8-tetrahydropterin + Acetaldehyde + Triphosphate (R09959, EC 4.1.2.50). Catalysed by 6-pyruvoyltetrahydropterin/6-carboxytetrahydropterin synthase: C8J_0156.
6. 6-Carboxy-5,6,7,8-tetrahydropterin <=> 7-Carboxy-7-carbaguanine. 6-Carboxy-5,6,7,8-tetrahydropterin <=> 7-Carboxy-7-carbaguanine + Ammonia (R10002, EC 4.3.99.3). Catalysed by 7-carboxy-7-deazaguanine synthase: C8J_0157.
7. 7-Carboxy-7-carbaguanine <=> 7-Cyano-7-carbaguanine. 2 ATP + Ammonia + 7-Carboxy-7-carbaguanine <=> 2 AMP + 2 Diphosphate + 7-Cyano-7-carbaguanine (R09978, EC 6.3.4.20). Catalysed by 7-cyano-7-deazaguanine synthase: C8J_0015.
8. 7-Cyano-7-carbaguanine <=> 7-Aminomethyl-7-carbaguanine. 7-Aminomethyl-7-carbaguanine + 2 NADP+ <=> 7-Cyano-7-carbaguanine + 2 NADPH + 2 H+ (R07605, EC 1.7.1.13). Catalysed by 7-cyano-7-deazaguanine reductase: C8J_1628.

Shikimate pathway, phosphoenolpyruvate + erythrose-4P => chorismate (module M00022, complete in this genome)
1. Phosphoenolpyruvate + D-Erythrose 4-phosphate <=> 2-Dehydro-3-deoxy-D-arabino-heptonate 7-phosphate. Phosphoenolpyruvate + D-Erythrose 4-phosphate + H2O <=> 2-Dehydro-3-deoxy-D-arabino-heptonate 7-phosphate + Orthophosphate (R01826, EC 2.5.1.54). Catalysed by 3-deoxy-7-phosphoheptulonate synthase: C8J_0683.
2. 2-Dehydro-3-deoxy-D-arabino-heptonate 7-phosphate <=> 3-Dehydroquinate. 2-Dehydro-3-deoxy-D-arabino-heptonate 7-phosphate <=> 3-Dehydroquinate + Orthophosphate (R03083, EC 4.2.3.4). Catalysed by 3-dehydroquinate synthase: aroB (C8J_0945).
3. 3-Dehydroquinate <=> 3-Dehydroshikimate. 3-Dehydroquinate <=> 3-Dehydroshikimate + H2O (R03084, EC 4.2.1.10). Catalysed by 3-dehydroquinate dehydratase II: aroQ (C8J_0059).
4. 3-Dehydroshikimate <=> Shikimate. Shikimate + NADP+ <=> 3-Dehydroshikimate + NADPH + H+ (R02413, EC 1.1.1.25). Catalysed by shikimate dehydrogenase: aroE (C8J_0380).
5. Shikimate <=> Shikimate 3-phosphate. ATP + Shikimate <=> ADP + Shikimate 3-phosphate (R02412, EC 2.7.1.71). Catalysed by shikimate kinase: aroK (C8J_0362).
6. Shikimate 3-phosphate <=> 5-O-(1-Carboxyvinyl)-3-phosphoshikimate. Phosphoenolpyruvate + Shikimate 3-phosphate <=> Orthophosphate + 5-O-(1-Carboxyvinyl)-3-phosphoshikimate (R03460, EC 2.5.1.19). Catalysed by 3-phosphoshikimate 1-carboxyvinyltransferase: aroA (C8J_0832).
7. 5-O-(1-Carboxyvinyl)-3-phosphoshikimate <=> Chorismate. 5-O-(1-Carboxyvinyl)-3-phosphoshikimate <=> Chorismate + Orthophosphate (R01714, EC 4.2.3.5). Catalysed by chorismate synthase: aroC (C8J_1536).

Citrate cycle, first carbon oxidation, oxaloacetate => 2-oxoglutarate (module M00010, complete in this genome)
1. Oxaloacetate + Acetyl-CoA <=> Citrate. Citrate + CoA <=> Acetyl-CoA + H2O + Oxaloacetate (R00351, EC 2.3.3.1). Catalysed by citrate synthase: gltA (C8J_1580).
2. Citrate <=> Isocitrate. Citrate <=> cis-Aconitate + H2O (R01325, EC 4.2.1.3). Catalysed by aconitate hydratase 2 / 2-methylisocitrate dehydratase: acnB (C8J_0782). Then: Isocitrate <=> cis-Aconitate + H2O (R01900, EC 4.2.1.3). Catalysed by aconitate hydratase 2 / 2-methylisocitrate dehydratase: acnB. Alternatively: Citrate <=> Isocitrate (R01324, EC 4.2.1.3). Catalysed by aconitate hydratase 2 / 2-methylisocitrate dehydratase: acnB.
3. Isocitrate <=> 2-Oxoglutarate. Isocitrate + NADP+ <=> Oxalosuccinate + NADPH + H+ (R01899, EC 1.1.1.42). Catalysed by isocitrate dehydrogenase: icd (C8J_0492). Then: Oxalosuccinate <=> 2-Oxoglutarate + CO2 (R00268, EC 1.1.1.42). Catalysed by isocitrate dehydrogenase: icd. Alternatively: Isocitrate + NADP+ <=> 2-Oxoglutarate + CO2 + NADPH + H+ (R00267, EC 1.1.1.42). Catalysed by isocitrate dehydrogenase: icd.

UDP-MurNAc biosynthesis, Fru-6P => UDP-MurNAc (module M00995, complete in this genome)
1. D-Fructose 6-phosphate <=> D-Glucosamine 6-phosphate. L-Glutamine + D-Fructose 6-phosphate <=> L-Glutamate + D-Glucosamine 6-phosphate (R00768, EC 2.6.1.16). Catalysed by glutamine---fructose-6-phosphate transaminase (isomerizing): glmS (C8J_1283).
2. D-Glucosamine 6-phosphate <=> alpha-D-Glucosamine 1-phosphate. alpha-D-Glucosamine 1-phosphate <=> D-Glucosamine 6-phosphate (R02060, EC 5.4.2.10). Catalysed by phosphoglucosamine mutase: C8J_0336.
